Pathway: Biosynthesis of amino acids - Rossellomorea aquimaris
KEGG pathway raz01230
Organism: Rossellomorea aquimaris (Prokaryotes > Bacteria > Bacilli > Rossellomorea)
Genes are placed on KEGG's reference pathway by orthology. The organism may not use every step.
Class: Pathway map

This map presents a modular architecture of the biosynthesis pathways of twenty amino acids, which may be viewed as consisting of the core part and its extensions. The core part is the KEGG module for conversion of three-carbon compounds from glyceraldehyde-3P to pyruvate, together with the pathways around serine and glycine. This KEGG module is the most conserved one in the KEGG MODULE database and is found in almost all the completely sequenced genomes. The extensions are the pathways containing the reaction modules RM001, RM033, RM032, and RM002 for biosynthesis of branched-chain amino acids (left) and basic amino acids (bottom), and the pathways for biosynthesis of histidine and aromatic amino acids (top right). It is interesting to note that the so-called essential amino acids that cannot be synthesized in human and other organisms generally appear in these extensions. Furthermore, the bottom extension of basic amino acids appears to be most divergent containing multiple pathways for lysine biosynthesis and multiple gene sets for arginine biosynthesis.

Valine/isoleucine biosynthesis, pyruvate => valine / 2-oxobutanoate => isoleucine (module M00019, complete in this genome):
(1) Pyruvate => (S)-2-Acetolactate. (S)-2-Acetolactate + CO2 <=> 2 Pyruvate (R00226, EC 2.2.1.6). Catalysed by acetolactate synthase I/II/III large subunit: ilvB (U9J35_02395); acetolactate synthase I/III small subunit: ilvN (U9J35_02400).
(2) (S)-2-Acetolactate <=> 3-Hydroxy-3-methyl-2-oxobutanoic acid (R05071, EC 1.1.1.86). Catalysed by ketol-acid reductoisomerase: ilvC (U9J35_02405).
(3) 3-Hydroxy-3-methyl-2-oxobutanoic acid => (R)-2,3-Dihydroxy-3-methylbutanoate. (R)-2,3-Dihydroxy-3-methylbutanoate + NADP+ <=> 3-Hydroxy-3-methyl-2-oxobutanoic acid + NADPH + H+ (R04440, EC 1.1.1.86). Catalysed by ketol-acid reductoisomerase: ilvC.
- Alternative to steps 2-3: (S)-2-Acetolactate => (R)-2,3-Dihydroxy-3-methylbutanoate. (R)-2,3-Dihydroxy-3-methylbutanoate + NADP+ <=> (S)-2-Acetolactate + NADPH + H+ (R04439, EC 1.1.1.86). Catalysed by ketol-acid reductoisomerase: ilvC.
(4) (R)-2,3-Dihydroxy-3-methylbutanoate => 3-Methyl-2-oxobutanoic acid. (R)-2,3-Dihydroxy-3-methylbutanoate <=> 3-Methyl-2-oxobutanoic acid + H2O (R04441, EC 4.2.1.9). Catalysed by dihydroxy-acid dehydratase: ilvD (U9J35_02390).
(5) 3-Methyl-2-oxobutanoic acid <=> L-Valine. L-Valine + 2-Oxoglutarate <=> 3-Methyl-2-oxobutanoic acid + L-Glutamate (R01214, EC 2.6.1.42). Catalysed by branched-chain amino acid aminotransferase: ilvE (U9J35_02385).
(6) New starting compound: 2-Oxobutanoate => (S)-2-Aceto-2-hydroxybutanoate. Pyruvate + 2-Oxobutanoate <=> (S)-2-Aceto-2-hydroxybutanoate + CO2 (R08648, EC 2.2.1.6). Catalysed by acetolactate synthase I/II/III large subunit: ilvB; acetolactate synthase I/III small subunit: ilvN.
(7) (S)-2-Aceto-2-hydroxybutanoate <=> (R)-3-Hydroxy-3-methyl-2-oxopentanoate (R05069, EC 1.1.1.86). Catalysed by ketol-acid reductoisomerase: ilvC.
(8) (R)-3-Hydroxy-3-methyl-2-oxopentanoate => (R)-2,3-Dihydroxy-3-methylpentanoate. (R)-2,3-Dihydroxy-3-methylpentanoate + NADP+ <=> (R)-3-Hydroxy-3-methyl-2-oxopentanoate + NADPH + H+ (R05068, EC 1.1.1.86). Catalysed by ketol-acid reductoisomerase: ilvC.
(9) (R)-2,3-Dihydroxy-3-methylpentanoate => (S)-3-Methyl-2-oxopentanoic acid. (R)-2,3-Dihydroxy-3-methylpentanoate <=> (S)-3-Methyl-2-oxopentanoic acid + H2O (R05070, EC 4.2.1.9). Catalysed by dihydroxy-acid dehydratase: ilvD.
(10) (S)-3-Methyl-2-oxopentanoic acid <=> L-Isoleucine. L-Isoleucine + 2-Oxoglutarate <=> (S)-3-Methyl-2-oxopentanoic acid + L-Glutamate (R02199, EC 2.6.1.42). Catalysed by branched-chain amino acid aminotransferase: ilvE.

Lysine biosynthesis, acetyl-DAP pathway, aspartate => lysine (module M00525, complete in this genome):
(1) L-Aspartate => 4-Phospho-L-aspartate. ATP + L-Aspartate <=> ADP + 4-Phospho-L-aspartate (R00480, EC 2.7.2.4). Catalysed by aspartate kinase: dapG (U9J35_10150), U9J35_16420, U9J35_19450, U9J35_19515.
(2) 4-Phospho-L-aspartate => L-Aspartate 4-semialdehyde. L-Aspartate 4-semialdehyde + Orthophosphate + NADP+ <=> 4-Phospho-L-aspartate + NADPH + H+ (R02291, EC 1.2.1.11). Catalysed by aspartate-semialdehyde dehydrogenase: asd (U9J35_10145).
(3) L-Aspartate 4-semialdehyde => (2S,4S)-4-Hydroxy-2,3,4,5-tetrahydrodipicolinate. L-Aspartate 4-semialdehyde + Pyruvate <=> (2S,4S)-4-Hydroxy-2,3,4,5-tetrahydrodipicolinate + H2O (R10147, EC 4.3.3.7). Catalysed by 4-hydroxy-tetrahydrodipicolinate synthase: dapA (U9J35_10155).
(4) (2S,4S)-4-Hydroxy-2,3,4,5-tetrahydrodipicolinate => 2,3,4,5-Tetrahydrodipicolinate. 2,3,4,5-Tetrahydrodipicolinate + NAD+ + H2O <=> (2S,4S)-4-Hydroxy-2,3,4,5-tetrahydrodipicolinate + NADH + H+ (R04198, EC 1.17.1.8). Catalysed by 4-hydroxy-tetrahydrodipicolinate reductase: dapB (U9J35_14115). Alternatively: 2,3,4,5-Tetrahydrodipicolinate + NADP+ + H2O <=> (2S,4S)-4-Hydroxy-2,3,4,5-tetrahydrodipicolinate + NADPH + H+ (R04199, EC 1.17.1.8). Catalysed by 4-hydroxy-tetrahydrodipicolinate reductase: dapB.
(5) 2,3,4,5-Tetrahydrodipicolinate => N-Acetyl-L-2-amino-6-oxopimelate. 2,3,4,5-Tetrahydrodipicolinate + Acetyl-CoA + H2O <=> N-Acetyl-L-2-amino-6-oxopimelate + CoA (R04364, EC 2.3.1.89). Catalysed by tetrahydrodipicolinate N-acetyltransferase: dapD (U9J35_08930).
(6) N-Acetyl-L-2-amino-6-oxopimelate => N6-Acetyl-LL-2,6-diaminoheptanedioate. N6-Acetyl-LL-2,6-diaminoheptanedioate + 2-Oxoglutarate <=> N-Acetyl-L-2-amino-6-oxopimelate + L-Glutamate (R04467, EC 2.6.1.-). Catalysed by aminotransferase: U9J35_08815.
(7) N6-Acetyl-LL-2,6-diaminoheptanedioate => LL-2,6-Diaminoheptanedioate. N6-Acetyl-LL-2,6-diaminoheptanedioate + H2O <=> Acetate + LL-2,6-Diaminoheptanedioate (R02733, EC 3.5.1.47). Catalysed by N-acetyldiaminopimelate deacetylase: U9J35_08935.
(8) LL-2,6-Diaminoheptanedioate <=> meso-2,6-Diaminoheptanedioate (R02735, EC 5.1.1.7). Catalysed by diaminopimelate epimerase: dapF (U9J35_13345).
(9) meso-2,6-Diaminoheptanedioate => L-Lysine. meso-2,6-Diaminoheptanedioate <=> L-Lysine + CO2 (R00451, EC 4.1.1.20). Catalysed by diaminopimelate decarboxylase: lysA (U9J35_05620), lysA (U9J35_14525).

Methionine biosynthesis, aspartate => homoserine => methionine (module M00017, complete in this genome):
(1) L-Aspartate => 4-Phospho-L-aspartate. Reaction R00480 (dapG, U9J35_16420, U9J35_19450, U9J35_19515), as in step 1 of module M00525.
(2) 4-Phospho-L-aspartate => L-Aspartate 4-semialdehyde. Reaction R02291 (asd), as in step 2 of module M00525.
(3) L-Aspartate 4-semialdehyde => L-Homoserine. L-Homoserine + NAD+ <=> L-Aspartate 4-semialdehyde + NADH + H+ (R01773, EC 1.1.1.3). Catalysed by homoserine dehydrogenase: U9J35_02435, U9J35_19520. Alternatively: L-Homoserine + NADP+ <=> L-Aspartate 4-semialdehyde + NADPH + H+ (R01775, EC 1.1.1.3). Catalysed by homoserine dehydrogenase: U9J35_02435, U9J35_19520.
(4) L-Homoserine => O-Succinyl-L-homoserine. Succinyl-CoA + L-Homoserine <=> CoA + O-Succinyl-L-homoserine (R01777, EC 2.3.1.46). Catalysed by homoserine O-acetyltransferase/O-succinyltransferase: U9J35_19955.
(5) O-Succinyl-L-homoserine => L-Cystathionine. O-Succinyl-L-homoserine + L-Cysteine <=> L-Cystathionine + Succinate (R03260, EC 2.5.1.48). Catalysed by cystathionine gamma-synthase: U9J35_10735.
(6) From the product of step 3: L-Homoserine => O-Phospho-L-homoserine. ATP + L-Homoserine <=> ADP + O-Phospho-L-homoserine (R01771, EC 2.7.1.39). Catalysed by homoserine kinase: thrB (U9J35_02445).
(7) O-Phospho-L-homoserine => L-Cystathionine. Reaction R13363. No gene is listed for this step.
(8) L-Cystathionine => L-Homocysteine. L-Cystathionine + H2O <=> L-Homocysteine + Ammonia + Pyruvate (R01286, EC 4.4.1.13). Catalysed by cysteine-S-conjugate beta-lyase: metC (U9J35_10740); cysteine-S-conjugate beta-lyase: U9J35_18735, U9J35_22130.
(9) L-Homocysteine => L-Methionine. 5-Methyltetrahydrofolate + L-Homocysteine <=> Tetrahydrofolate + L-Methionine (R00946, EC 2.1.1.13). Catalysed by 5-methyltetrahydrofolate--homocysteine methyltransferase: metH (U9J35_10750); methionine synthase / methylenetetrahydrofolate reductase (NADH): U9J35_10745. Alternatively: 5-Methyltetrahydropteroyltri-L-glutamate + L-Homocysteine <=> Tetrahydropteroyltri-L-glutamate + L-Methionine (R04405, EC 2.1.1.14). Catalysed by 5-methyltetrahydropteroyltriglutamate--homocysteine methyltransferase: metE (U9J35_18130).

Histidine biosynthesis, PRPP => histidine (module M00026, complete in this genome):
(1) 5-Phospho-alpha-D-ribose 1-diphosphate => 1-(5-Phospho-D-ribosyl)-ATP. 1-(5-Phospho-D-ribosyl)-ATP + Diphosphate <=> ATP + 5-Phospho-alpha-D-ribose 1-diphosphate (R01071, EC 2.4.2.17). Catalysed by ATP phosphoribosyltransferase: hisG (U9J35_19810); ATP phosphoribosyltransferase regulatory subunit: U9J35_19815.
(2) 1-(5-Phospho-D-ribosyl)-ATP => Phosphoribosyl-AMP. 1-(5-Phospho-D-ribosyl)-ATP + H2O <=> Phosphoribosyl-AMP + Diphosphate (R04035, EC 3.6.1.31). Catalysed by phosphoribosyl-AMP cyclohydrolase / phosphoribosyl-ATP pyrophosphohydrolase: hisIE (U9J35_19780).
(3) Phosphoribosyl-AMP => 5-(5-Phospho-D-ribosylaminoformimino)-1-(5-phosphoribosyl)-imidazole-4-carboxamide. Phosphoribosyl-AMP + H2O <=> 5-(5-Phospho-D-ribosylaminoformimino)-1-(5-phosphoribosyl)-imidazole-4-carboxamide (R04037, EC 3.5.4.19). Catalysed by phosphoribosyl-AMP cyclohydrolase / phosphoribosyl-ATP pyrophosphohydrolase: hisIE.
(4) 5-(5-Phospho-D-ribosylaminoformimino)-1-(5-phosphoribosyl)-imidazole-4-carboxamide <=> N-(5'-Phospho-D-1'-ribulosylformimino)-5-amino-1-(5''-phospho-D-ribosyl)-4-imidazolecarboxamide (R04640, EC 5.3.1.16). Catalysed by phosphoribosylformimino-5-aminoimidazole carboxamide ribotide isomerase: hisA (U9J35_19790).
(5) N-(5'-Phospho-D-1'-ribulosylformimino)-5-amino-1-(5''-phospho-D-ribosyl)-4-imidazolecarboxamide => D-erythro-1-(Imidazol-4-yl)glycerol 3-phosphate. N-(5'-Phospho-D-1'-ribulosylformimino)-5-amino-1-(5''-phospho-D-ribosyl)-4-imidazolecarboxamide + L-Glutamine <=> D-erythro-1-(Imidazol-4-yl)glycerol 3-phosphate + 1-(5'-Phosphoribosyl)-5-amino-4-imidazolecarboxamide + L-Glutamate (R04558, EC 4.3.2.10). Catalysed by imidazole glycerol-phosphate synthase subunit HisF: hisF (U9J35_19785); imidazole glycerol-phosphate synthase subunit HisH: hisH (U9J35_19795).
(6) D-erythro-1-(Imidazol-4-yl)glycerol 3-phosphate => 3-(Imidazol-4-yl)-2-oxopropyl phosphate. D-erythro-1-(Imidazol-4-yl)glycerol 3-phosphate <=> 3-(Imidazol-4-yl)-2-oxopropyl phosphate + H2O (R03457, EC 4.2.1.19). Catalysed by imidazoleglycerol-phosphate dehydratase: hisB (U9J35_19800).
(7) 3-(Imidazol-4-yl)-2-oxopropyl phosphate => L-Histidinol phosphate. L-Histidinol phosphate + 2-Oxoglutarate <=> 3-(Imidazol-4-yl)-2-oxopropyl phosphate + L-Glutamate (R03243, EC 2.6.1.9). Catalysed by histidinol-phosphate aminotransferase: hisC (U9J35_02365), hisC (U9J35_14190).
(8) L-Histidinol phosphate => L-Histidinol. L-Histidinol phosphate + H2O <=> L-Histidinol + Orthophosphate (R03013, EC 3.1.3.15). Catalysed by histidinol-phosphatase (PHP family): hisJ (U9J35_17740).
(9) L-Histidinol => L-Histidinal. L-Histidinol + NAD+ <=> L-Histidinal + NADH + H+ (R03012, EC 1.1.1.23). Catalysed by histidinol dehydrogenase: hisD (U9J35_19805).
(10) L-Histidinal => L-Histidine. L-Histidinal + H2O + NAD+ <=> L-Histidine + NADH + H+ (R01163, EC 1.1.1.23). Catalysed by histidinol dehydrogenase: hisD.

Shikimate pathway, phosphoenolpyruvate + erythrose-4P => chorismate (module M00022, complete in this genome):
(1) Phosphoenolpyruvate + D-Erythrose 4-phosphate => 2-Dehydro-3-deoxy-D-arabino-heptonate 7-phosphate. Phosphoenolpyruvate + D-Erythrose 4-phosphate + H2O <=> 2-Dehydro-3-deoxy-D-arabino-heptonate 7-phosphate + Orthophosphate (R01826, EC 2.5.1.54). Catalysed by 3-deoxy-7-phosphoheptulonate synthase / chorismate mutase: U9J35_17825.
(2) 2-Dehydro-3-deoxy-D-arabino-heptonate 7-phosphate => 3-Dehydroquinate. 2-Dehydro-3-deoxy-D-arabino-heptonate 7-phosphate <=> 3-Dehydroquinate + Orthophosphate (R03083, EC 4.2.3.4). Catalysed by 3-dehydroquinate synthase: aroB (U9J35_14200).
(3) 3-Dehydroquinate => 3-Dehydroshikimate. 3-Dehydroquinate <=> 3-Dehydroshikimate + H2O (R03084, EC 4.2.1.10). Catalysed by 3-dehydroquinate dehydratase II: aroQ (U9J35_15040).
(4) 3-Dehydroshikimate => Shikimate. Shikimate + NADP+ <=> 3-Dehydroshikimate + NADPH + H+ (R02413, EC 1.1.1.25). Catalysed by shikimate dehydrogenase: aroE (U9J35_15680).
(5) Shikimate => Shikimate 3-phosphate. ATP + Shikimate <=> ADP + Shikimate 3-phosphate (R02412, EC 2.7.1.71). Catalysed by shikimate kinase: U9J35_15110.
(6) Shikimate 3-phosphate => 5-O-(1-Carboxyvinyl)-3-phosphoshikimate. Phosphoenolpyruvate + Shikimate 3-phosphate <=> Orthophosphate + 5-O-(1-Carboxyvinyl)-3-phosphoshikimate (R03460, EC 2.5.1.19). Catalysed by 3-phosphoshikimate 1-carboxyvinyltransferase: aroA (U9J35_14180).
(7) 5-O-(1-Carboxyvinyl)-3-phosphoshikimate => Chorismate. 5-O-(1-Carboxyvinyl)-3-phosphoshikimate <=> Chorismate + Orthophosphate (R01714, EC 4.2.3.5). Catalysed by chorismate synthase: aroC (U9J35_14205).

Glycolysis, core module involving three-carbon compounds (module M00002, complete in this genome):
(1) Glycerone phosphate <=> D-Glyceraldehyde 3-phosphate. D-Glyceraldehyde 3-phosphate <=> Glycerone phosphate (R01015, EC 5.3.1.1). Catalysed by triosephosphate isomerase (TIM): tpiA (U9J35_19660).
(2) D-Glyceraldehyde 3-phosphate <=> 3-Phospho-D-glyceroyl phosphate. D-Glyceraldehyde 3-phosphate + Orthophosphate + NAD+ <=> 3-Phospho-D-glyceroyl phosphate + NADH + H+ (R01061, EC 1.2.1.12, 1.2.1.59). Catalysed by glyceraldehyde 3-phosphate dehydrogenase (phosphorylating): gap (U9J35_19670); glyceraldehyde-3-phosphate dehydrogenase (NAD(P)+) (phosphorylating): U9J35_16630. Alternatively: D-Glyceraldehyde 3-phosphate + Orthophosphate + NADP+ <=> 3-Phospho-D-glyceroyl phosphate + NADPH + H+ (R01063, EC 1.2.1.59). Catalysed by glyceraldehyde-3-phosphate dehydrogenase (NAD(P)+) (phosphorylating): U9J35_16630.
(3) 3-Phospho-D-glyceroyl phosphate <=> 3-Phospho-D-glycerate. ATP + 3-Phospho-D-glycerate <=> ADP + 3-Phospho-D-glyceroyl phosphate (R01512, EC 2.7.2.3). Catalysed by phosphoglycerate kinase: U9J35_19665.
(4) 3-Phospho-D-glycerate <=> 2-Phospho-D-glycerate. 2-Phospho-D-glycerate <=> 3-Phospho-D-glycerate (R01518, EC 5.4.2.11, 5.4.2.12). Catalysed by 2,3-bisphosphoglycerate-dependent phosphoglycerate mutase: U9J35_04815, U9J35_07090, U9J35_14735; 2,3-bisphosphoglycerate-independent phosphoglycerate mutase: gpmI (U9J35_19655).
(5) 2-Phospho-D-glycerate <=> Phosphoenolpyruvate. 2-Phospho-D-glycerate <=> Phosphoenolpyruvate + H2O (R00658, EC 4.2.1.11). Catalysed by enolase 1/2/3: eno (U9J35_19650).
(6) Phosphoenolpyruvate => Pyruvate. ATP + Pyruvate <=> ADP + Phosphoenolpyruvate (R00200, EC 2.7.1.40). Catalysed by pyruvate kinase: pyk (U9J35_16710).

Tryptophan biosynthesis, chorismate => tryptophan (module M00023, complete in this genome):
(1) Chorismate => Anthranilate. Chorismate + Ammonia <=> Anthranilate + Pyruvate + H2O (R00985, EC 4.1.3.27). Catalysed by anthranilate synthase component I: trpE (U9J35_13300); anthranilate synthase component II: U9J35_13295. Alternatively: Chorismate + L-Glutamine <=> Anthranilate + Pyruvate + L-Glutamate (R00986, EC 4.1.3.27). Catalysed by anthranilate synthase component I: trpE; anthranilate synthase component II: U9J35_13295.
(2) Anthranilate => N-(5-Phospho-D-ribosyl)anthranilate. N-(5-Phospho-D-ribosyl)anthranilate + Diphosphate <=> Anthranilate + 5-Phospho-alpha-D-ribose 1-diphosphate (R01073, EC 2.4.2.18). Catalysed by anthranilate phosphoribosyltransferase: trpD (U9J35_13290).
(3) N-(5-Phospho-D-ribosyl)anthranilate <=> 1-(2-Carboxyphenylamino)-1-deoxy-D-ribulose 5-phosphate (R03509, EC 5.3.1.24). Catalysed by phosphoribosylanthranilate isomerase: U9J35_13280.
(4) 1-(2-Carboxyphenylamino)-1-deoxy-D-ribulose 5-phosphate => Indoleglycerol phosphate. 1-(2-Carboxyphenylamino)-1-deoxy-D-ribulose 5-phosphate <=> Indoleglycerol phosphate + CO2 + H2O (R03508, EC 4.1.1.48). Catalysed by indole-3-glycerol phosphate synthase: trpC (U9J35_13285).
(5) Indoleglycerol phosphate => L-Tryptophan. L-Serine + Indoleglycerol phosphate <=> L-Tryptophan + D-Glyceraldehyde 3-phosphate + H2O (R02722, EC 4.2.1.20). Catalysed by tryptophan synthase alpha chain: trpA (U9J35_13270); tryptophan synthase beta chain: trpB (U9J35_13275).

Ornithine biosynthesis, glutamate => ornithine (module M00028, complete in this genome):
(1) L-Glutamate => N-Acetyl-L-glutamate. Acetyl-CoA + L-Glutamate <=> CoA + N-Acetyl-L-glutamate (R00259, EC 2.3.1.1). Catalysed by glutamate N-acetyltransferase / amino-acid N-acetyltransferase: argJ (U9J35_01855).
(2) N-Acetyl-L-glutamate => N-Acetyl-L-glutamate 5-phosphate. ATP + N-Acetyl-L-glutamate <=> ADP + N-Acetyl-L-glutamate 5-phosphate (R02649, EC 2.7.2.8). Catalysed by acetylglutamate kinase: argB (U9J35_01860).
(3) N-Acetyl-L-glutamate 5-phosphate => N-Acetyl-L-glutamate 5-semialdehyde. N-Acetyl-L-glutamate 5-semialdehyde + Orthophosphate + NADP+ <=> N-Acetyl-L-glutamate 5-phosphate + NADPH + H+ (R03443, EC 1.2.1.38). Catalysed by N-acetyl-gamma-glutamyl-phosphate reductase: argC (U9J35_01850).
(4) N-Acetyl-L-glutamate 5-semialdehyde => N-Acetylornithine. N-Acetylornithine + 2-Oxoglutarate <=> N-Acetyl-L-glutamate 5-semialdehyde + L-Glutamate (R02283, EC 2.6.1.11). Catalysed by acetylornithine/N-succinyldiaminopimelate aminotransferase: U9J35_01865.
(5) N-Acetylornithine => L-Ornithine. N-Acetylornithine + H2O <=> Acetate + L-Ornithine (R00669, EC 3.5.1.16). Catalysed by acetylornithine deacetylase: U9J35_13635. Alternatively: N-Acetylornithine + L-Glutamate <=> L-Ornithine + N-Acetyl-L-glutamate (R02282, EC 2.3.1.35). Catalysed by glutamate N-acetyltransferase / amino-acid N-acetyltransferase: argJ.

Cysteine biosynthesis, methionine => cysteine (module M00609, complete in this genome):
(1) L-Methionine => S-Adenosyl-L-methionine. Orthophosphate + Diphosphate + S-Adenosyl-L-methionine <=> ATP + L-Methionine + H2O (R00177, EC 2.5.1.6). Catalysed by S-adenosylmethionine synthetase: metK (U9J35_18100).
(2) S-Adenosyl-L-methionine <=> S-Adenosyl-L-homocysteine (R10404, EC 2.1.1.-). Catalysed by putative AdoMet-dependent methyltransferase: U9J35_15745.
(3) S-Adenosyl-L-homocysteine => S-Ribosyl-L-homocysteine. S-Adenosyl-L-homocysteine + H2O <=> S-Ribosyl-L-homocysteine + Adenine (R00194, EC 3.2.2.9). Catalysed by adenosylhomocysteine nucleosidase: U9J35_04765, U9J35_05755, U9J35_10715, mtnN (U9J35_15740), U9J35_17585.
(4) S-Ribosyl-L-homocysteine => L-Homocysteine. S-Ribosyl-L-homocysteine <=> (S)-4,5-Dihydroxypentane-2,3-dione + L-Homocysteine (R01291, EC 4.4.1.21). Catalysed by S-ribosylhomocysteine lyase: U9J35_18220.
(5) L-Homocysteine => L-Cystathionine. O-Acetyl-L-serine + L-Homocysteine <=> L-Cystathionine + Acetate (R10305, EC 2.5.1.134). Catalysed by cystathionine beta-synthase (O-acetyl-L-serine): U9J35_15735.
(6) L-Cystathionine => L-Cysteine. L-Cystathionine + H2O <=> L-Cysteine + Ammonia + 2-Oxobutanoate (R01001, EC 4.4.1.1). Catalysed by cystathionine gamma-lyase / homocysteine desulfhydrase: U9J35_15730.

Pentose phosphate pathway, non-oxidative phase, fructose-6P => ribose-5P (module M00007, complete in this genome):
(1) D-Fructose 6-phosphate + D-Glyceraldehyde 3-phosphate <=> D-Erythrose 4-phosphate + D-Xylulose 5-phosphate (R01067, EC 2.2.1.1). Catalysed by transketolase: tkt (U9J35_10570).
(2) D-Erythrose 4-phosphate + D-Fructose 6-phosphate <=> Sedoheptulose 7-phosphate + D-Glyceraldehyde 3-phosphate. Sedoheptulose 7-phosphate + D-Glyceraldehyde 3-phosphate <=> D-Erythrose 4-phosphate + D-Fructose 6-phosphate (R08575, EC 2.2.1.2). Catalysed by transaldolase: fsa (U9J35_21760).
(3) Sedoheptulose 7-phosphate + D-Glyceraldehyde 3-phosphate <=> D-Ribose 5-phosphate + D-Xylulose 5-phosphate (R01641, EC 2.2.1.1). Catalysed by transketolase: tkt.
(4) D-Xylulose 5-phosphate <=> D-Ribulose 5-phosphate. D-Ribulose 5-phosphate <=> D-Xylulose 5-phosphate (R01529, EC 5.1.3.1). Catalysed by ribulose-phosphate 3-epimerase: rpe (U9J35_09655).
(5) D-Ribulose 5-phosphate <=> D-Ribose 5-phosphate. D-Ribose 5-phosphate <=> D-Ribulose 5-phosphate (R01056, EC 5.3.1.6). Catalysed by ribose 5-phosphate isomerase B: rpiB (U9J35_21685).

Formaldehyde assimilation, ribulose monophosphate pathway (module M00345, complete in this genome):
(1) D-Ribulose 5-phosphate + Formaldehyde <=> D-arabino-Hex-3-ulose 6-phosphate (R05338, EC 4.1.2.43). Catalysed by 3-hexulose-6-phosphate synthase: hxlA (U9J35_17245).
(2) D-arabino-Hex-3-ulose 6-phosphate <=> D-Fructose 6-phosphate (R05339, EC 5.3.1.27). Catalysed by 6-phospho-3-hexuloisomerase: hxlB (U9J35_17250).
(3) D-Fructose 6-phosphate <=> D-Fructose 1,6-bisphosphate. ATP + D-Fructose 6-phosphate <=> ADP + D-Fructose 1,6-bisphosphate (R00756, EC 2.7.1.11). Catalysed by 6-phosphofructokinase 1: pfkA (U9J35_16715).
(4) D-Fructose 1,6-bisphosphate <=> D-Glyceraldehyde 3-phosphate. D-Fructose 1,6-bisphosphate <=> Glycerone phosphate + D-Glyceraldehyde 3-phosphate (R01068, EC 4.1.2.13). Catalysed by fructose-bisphosphate aldolase, class II: fdaB (U9J35_21765).

Serine biosynthesis, glycerate-3P => serine (module M00020, complete in this genome):
(1) 3-Phospho-D-glycerate <=> 3-Phosphonooxypyruvate. 3-Phospho-D-glycerate + NAD+ <=> 3-Phosphonooxypyruvate + NADH + H+ (R01513, EC 1.1.1.95). Catalysed by D-3-phosphoglycerate dehydrogenase / 2-oxoglutarate reductase: U9J35_19900.
(2) 3-Phosphonooxypyruvate <=> O-Phospho-L-serine. O-Phospho-L-serine + 2-Oxoglutarate <=> 3-Phosphonooxypyruvate + L-Glutamate (R04173, EC 2.6.1.52). Catalysed by phosphoserine aminotransferase: serC (U9J35_19905).
(3) O-Phospho-L-serine => L-Serine. O-Phospho-L-serine + H2O <=> L-Serine + Orthophosphate (R00582, EC 3.1.3.3). Catalysed by phosphoserine phosphatase: U9J35_12535.

Citrate cycle, first carbon oxidation, oxaloacetate => 2-oxoglutarate (module M00010, complete in this genome):
(1) Oxaloacetate + Acetyl-CoA => Citrate. Citrate + CoA <=> Acetyl-CoA + H2O + Oxaloacetate (R00351, EC 2.3.3.1, 2.3.3.5). Catalysed by citrate synthase: U9J35_11460; 2-methylcitrate synthase: citZ (U9J35_16690).
(2) Citrate => Isocitrate. Citrate <=> cis-Aconitate + H2O (R01325, EC 4.2.1.3). Catalysed by aconitate hydratase A / 2-methylisocitrate dehydratase: acnA (U9J35_12105). Then: Isocitrate <=> cis-Aconitate + H2O (R01900, EC 4.2.1.3). Catalysed by aconitate hydratase A / 2-methylisocitrate dehydratase: acnA. Alternatively: Citrate <=> Isocitrate (R01324, EC 4.2.1.3). Catalysed by aconitate hydratase A / 2-methylisocitrate dehydratase: acnA.
(3) Isocitrate => 2-Oxoglutarate. Isocitrate + NADP+ <=> Oxalosuccinate + NADPH + H+ (R01899, EC 1.1.1.42). Catalysed by isocitrate dehydrogenase: icd (U9J35_16685). Then: Oxalosuccinate <=> 2-Oxoglutarate + CO2 (R00268, EC 1.1.1.42). Catalysed by isocitrate dehydrogenase: icd. Alternatively: Isocitrate + NADP+ <=> 2-Oxoglutarate + CO2 + NADPH + H+ (R00267, EC 1.1.1.42). Catalysed by isocitrate dehydrogenase: icd.

Proline biosynthesis, glutamate => proline (module M00015, complete in this genome):
(1) L-Glutamate => L-Glutamyl 5-phosphate. ATP + L-Glutamate <=> ADP + L-Glutamyl 5-phosphate (R00239, EC 2.7.2.11). Catalysed by glutamate 5-kinase: proB (U9J35_12730).
(2) L-Glutamyl 5-phosphate => L-Glutamate 5-semialdehyde. L-Glutamate 5-semialdehyde + Orthophosphate + NADP+ <=> L-Glutamyl 5-phosphate + NADPH + H+ (R03313, EC 1.2.1.41). Catalysed by glutamate-5-semialdehyde dehydrogenase: U9J35_12725.
(3) L-Glutamate 5-semialdehyde => (S)-1-Pyrroline-5-carboxylate. L-Glutamate 5-semialdehyde <=> (S)-1-Pyrroline-5-carboxylate + H2O (R03314). Non-enzymatic.
(4) (S)-1-Pyrroline-5-carboxylate => L-Proline. L-Proline + NADP+ <=> (S)-1-Pyrroline-5-carboxylate + NADPH + H+ (R01251, EC 1.5.1.2). Catalysed by pyrroline-5-carboxylate reductase: proC (U9J35_07060), proC (U9J35_12735), proC (U9J35_14715).

Arginine biosynthesis, ornithine => arginine (module M00844, complete in this genome):
(1) Carbamoyl phosphate + L-Ornithine => L-Citrulline. Carbamoyl phosphate + L-Ornithine <=> Orthophosphate + L-Citrulline (R01398, EC 2.1.3.3). Catalysed by ornithine carbamoyltransferase: argF (U9J35_01880).
(2) L-Citrulline + L-Aspartate => N-(L-Arginino)succinate. ATP + L-Citrulline + L-Aspartate <=> AMP + Diphosphate + N-(L-Arginino)succinate (R01954, EC 6.3.4.5). Catalysed by argininosuccinate synthase: U9J35_17645.
(3) N-(L-Arginino)succinate => L-Arginine + Fumarate. N-(L-Arginino)succinate <=> Fumarate + L-Arginine (R01086, EC 4.3.2.1). Catalysed by argininosuccinate lyase: argH (U9J35_17640).

Cysteine biosynthesis, serine => cysteine (module M00021, complete in this genome):
(1) L-Serine => O-Acetyl-L-serine. L-Serine + Acetyl-CoA <=> O-Acetyl-L-serine + CoA (R00586, EC 2.3.1.30). Catalysed by serine O-acetyltransferase: cysE (U9J35_00625), U9J35_20460.
(2) O-Acetyl-L-serine + Hydrogen sulfide => L-Cysteine. O-Acetyl-L-serine + Hydrogen sulfide <=> L-Cysteine + Acetate (R00897, EC 2.5.1.47). Catalysed by cysteine synthase: cysK (U9J35_00455), cysK (U9J35_17970).

Lysine biosynthesis, succinyl-DAP pathway, aspartate => lysine (module M00016, partly present):
(1) L-Aspartate => 4-Phospho-L-aspartate. Reaction R00480 (dapG, U9J35_16420, U9J35_19450, U9J35_19515), as in step 1 of module M00525.
(2) 4-Phospho-L-aspartate => L-Aspartate 4-semialdehyde. Reaction R02291 (asd), as in step 2 of module M00525.
(3) L-Aspartate 4-semialdehyde => (2S,4S)-4-Hydroxy-2,3,4,5-tetrahydrodipicolinate. Reaction R10147 (dapA), as in step 3 of module M00525.
(4) (2S,4S)-4-Hydroxy-2,3,4,5-tetrahydrodipicolinate => 2,3,4,5-Tetrahydrodipicolinate. Reaction R04198 (dapB), as in step 4 of module M00525. Alternatively: Reaction R04199 (dapB), as in step 4 of module M00525.
(5) 2,3,4,5-Tetrahydrodipicolinate => N-Succinyl-2-L-amino-6-oxoheptanedioate. Reaction R04365. No gene is listed for this step.
(6) N-Succinyl-2-L-amino-6-oxoheptanedioate => N-Succinyl-LL-2,6-diaminoheptanedioate. N-Succinyl-LL-2,6-diaminoheptanedioate + 2-Oxoglutarate <=> N-Succinyl-2-L-amino-6-oxoheptanedioate + L-Glutamate (R04475, EC 2.6.1.17). Catalysed by acetylornithine/N-succinyldiaminopimelate aminotransferase: U9J35_01865.
(7) N-Succinyl-LL-2,6-diaminoheptanedioate => LL-2,6-Diaminoheptanedioate. N-Succinyl-LL-2,6-diaminoheptanedioate + H2O <=> Succinate + LL-2,6-Diaminoheptanedioate (R02734, EC 3.5.1.18). Catalysed by succinyl-diaminopimelate desuccinylase: pepV (U9J35_17985).
(8) LL-2,6-Diaminoheptanedioate => meso-2,6-Diaminoheptanedioate. Reaction R02735 (dapF), as in step 8 of module M00525.
(9) meso-2,6-Diaminoheptanedioate => L-Lysine. Reaction R00451 (lysA), as in step 9 of module M00525.

Phenylalanine biosynthesis, chorismate => phenylpyruvate => phenylalanine (module M00024, partly present):
(1) Chorismate <=> Prephenate (R01715, EC 5.4.99.5). Catalysed by chorismate mutase: aroH (U9J35_14195); chorismate mutase: U9J35_16075; 3-deoxy-7-phosphoheptulonate synthase / chorismate mutase: U9J35_17825.
(2) Prephenate => Phenylpyruvate. Prephenate <=> Phenylpyruvate + H2O + CO2 (R01373, EC 4.2.1.51). Catalysed by prephenate dehydratase: pheA (U9J35_16070).
(3) Phenylpyruvate => L-Phenylalanine. L-Phenylalanine + 2-Oxoglutarate <=> Phenylpyruvate + L-Glutamate (R00694, EC 2.6.1.1, 2.6.1.9). Catalysed by aspartate aminotransferase: U9J35_14050; histidinol-phosphate aminotransferase: hisC.

Tyrosine biosynthesis, chorismate => HPP => tyrosine (module M00025, partly present):
(1) Chorismate => Prephenate. Reaction R01715 (aroH, U9J35_16075, U9J35_17825), as in step 1 of module M00024.
(2) Prephenate => 3-(4-Hydroxyphenyl)pyruvate. Prephenate + NAD+ <=> 3-(4-Hydroxyphenyl)pyruvate + CO2 + NADH + H+ (R01728, EC 1.3.1.12). Catalysed by prephenate dehydrogenase: U9J35_14185.
(3) 3-(4-Hydroxyphenyl)pyruvate => L-Tyrosine. L-Tyrosine + 2-Oxoglutarate <=> 3-(4-Hydroxyphenyl)pyruvate + L-Glutamate (R00734, EC 2.6.1.1, 2.6.1.9). Catalysed by aspartate aminotransferase: U9J35_14050; histidinol-phosphate aminotransferase: hisC.

Isoleucine biosynthesis, pyruvate => 2-oxobutanoate (module M00535, partly present):
(1) Pyruvate => (R)-2-Methylmalate. Reaction R07399. No gene is listed for this step.
(2) (R)-2-Methylmalate => 2-Methylmaleate. (R)-2-Methylmalate <=> 2-Methylmaleate + H2O (R03896, EC 4.2.1.35). Catalysed by 3-isopropylmalate/(R)-2-methylmalate dehydratase large subunit: leuC (U9J35_02420); 3-isopropylmalate/(R)-2-methylmalate dehydratase small subunit: leuD (U9J35_02425).
(3) 2-Methylmaleate => D-erythro-3-Methylmalate. 2-Methylmaleate + H2O <=> D-erythro-3-Methylmalate (R03898, EC 4.2.1.35). Catalysed by 3-isopropylmalate/(R)-2-methylmalate dehydratase large subunit: leuC; 3-isopropylmalate/(R)-2-methylmalate dehydratase small subunit: leuD.
(4) D-erythro-3-Methylmalate => 2-Oxobutanoate. 2-Oxobutanoate + CO2 + NADH + H+ <=> D-erythro-3-Methylmalate + NAD+ (R00994, EC 1.1.1.85). Catalysed by 3-isopropylmalate dehydrogenase: leuB (U9J35_02415).

Further reactions:
- N-Acetyl-L-citrulline => L-Citrulline. N-Acetyl-L-citrulline + H2O <=> Acetate + L-Citrulline (R09107, EC 3.5.1.16). Catalysed by acetylornithine deacetylase: U9J35_13635.
- L-Threonine => 2-Oxobutanoate. L-Threonine <=> 2-Oxobutanoate + Ammonia (R00996, EC 4.3.1.19). Catalysed by threonine dehydratase: ilvA (U9J35_02430).
- L-Arginine => L-Ornithine + Urea. L-Arginine + H2O <=> L-Ornithine + Urea (R00551, EC 3.5.3.1). Catalysed by arginase: rocF (U9J35_01010).
- O-Phospho-L-homoserine => L-Threonine. O-Phospho-L-homoserine + H2O <=> L-Threonine + Orthophosphate (R01466, EC 4.2.3.1). Catalysed by threonine synthase: thrC (U9J35_02440).
- L-Arogenate => L-Phenylalanine. L-Arogenate <=> L-Phenylalanine + H2O + CO2 (R00691, EC 4.2.1.51). Catalysed by prephenate dehydratase: pheA.
- D-Ribose 5-phosphate => 5-Phospho-alpha-D-ribose 1-diphosphate. ATP + D-Ribose 5-phosphate <=> AMP + 5-Phospho-alpha-D-ribose 1-diphosphate (R01049, EC 2.7.6.1). Catalysed by ribose-phosphate pyrophosphokinase: U9J35_00330.
- L-Aspartate 4-semialdehyde => L-2,4-Diaminobutanoate. L-Glutamate + L-Aspartate 4-semialdehyde <=> 2-Oxoglutarate + L-2,4-Diaminobutanoate (R06977, EC 2.6.1.76). Catalysed by diaminobutyrate-2-oxoglutarate transaminase: U9J35_19480.
- Pyruvate => Oxaloacetate. ATP + Pyruvate + HCO3- <=> ADP + Orthophosphate + Oxaloacetate (R00344, EC 6.4.1.1). Catalysed by pyruvate carboxylase: pyc (U9J35_09180).
- 3-Methyl-2-oxobutanoic acid => alpha-Isopropylmalate. alpha-Isopropylmalate + CoA <=> Acetyl-CoA + 3-Methyl-2-oxobutanoic acid + H2O (R01213, EC 2.3.3.13). Catalysed by 2-isopropylmalate synthase: U9J35_02410.
- alpha-Isopropylmalate => (2R,3S)-3-Isopropylmalate. (2R,3S)-3-Isopropylmalate <=> alpha-Isopropylmalate (R10170, EC 4.2.1.33). Catalysed by 3-isopropylmalate/(R)-2-methylmalate dehydratase large subunit: leuC; 3-isopropylmalate/(R)-2-methylmalate dehydratase small subunit: leuD.
- (2R,3S)-3-Isopropylmalate => 4-Methyl-2-oxopentanoate. (2R,3S)-3-Isopropylmalate + NAD+ <=> 4-Methyl-2-oxopentanoate + CO2 + NADH + H+ (R10052, EC 1.1.1.85). Catalysed by 3-isopropylmalate dehydrogenase: leuB.
- L-Aspartate <=> Oxaloacetate. L-Aspartate + 2-Oxoglutarate <=> Oxaloacetate + L-Glutamate (R00355, EC 2.6.1.1). Catalysed by aspartate aminotransferase: U9J35_14050.
- L-Aspartate => L-Asparagine. ATP + L-Aspartate + L-Glutamine + H2O <=> AMP + Diphosphate + L-Asparagine + L-Glutamate (R00578, EC 6.3.5.4). Catalysed by asparagine synthase (glutamine-hydrolysing): asnB (U9J35_07975).
- L-Glutamate => L-Glutamine. ATP + L-Glutamate + Ammonia <=> ADP + Orthophosphate + L-Glutamine (R00253, EC 6.3.1.2). Catalysed by glutamine synthetase: glnA (U9J35_10545).
- L-Glutamine => L-Glutamate. 2 L-Glutamate + NADP+ <=> L-Glutamine + 2-Oxoglutarate + NADPH + H+ (R00114, EC 1.4.1.13). Catalysed by glutamate synthase (NADPH) small chain: U9J35_06315.
- L-Threonine <=> Glycine. L-Threonine <=> Glycine + Acetaldehyde (R00751, EC 4.1.2.48). Catalysed by threonine aldolase: U9J35_12685.
- Glycine <=> L-Serine. 5,10-Methylenetetrahydrofolate + Glycine + H2O <=> Tetrahydrofolate + L-Serine (R00945, EC 2.1.2.1). Catalysed by glycine hydroxymethyltransferase: glyA (U9J35_21675).
- L-Serine => Pyruvate. L-Serine <=> Pyruvate + Ammonia (R00220, EC 4.3.1.17, 4.3.1.19). Catalysed by L-serine dehydratase: sdaAB (U9J35_09685), sdaAA (U9J35_09690); threonine dehydratase: ilvA.
- (S)-1-Pyrroline-5-carboxylate => L-Proline. L-Proline + NAD+ <=> (S)-1-Pyrroline-5-carboxylate + NADH + H+ (R01248, EC 1.5.1.2). Catalysed by pyrroline-5-carboxylate reductase: proC.
- O-Phospho-L-serine => L-Cysteine. O-Phospho-L-serine + Hydrogen sulfide <=> L-Cysteine + Orthophosphate (R07274, EC 2.5.1.47). Catalysed by cysteine synthase: cysK.
- L-Phenylalanine => L-Tyrosine. Tetrahydrobiopterin + L-Phenylalanine + Oxygen <=> Dihydrobiopterin + L-Tyrosine + H2O (R01795, EC 1.14.16.1). Catalysed by phenylalanine-4-hydroxylase: U9J35_10900.
- L-Histidinol => L-Histidine. L-Histidinol + 2 NAD+ + H2O <=> L-Histidine + 2 NADH + 2 H+ (R01158, EC 1.1.1.23). Catalysed by histidinol dehydrogenase: hisD.
- L-Leucine <=> 4-Methyl-2-oxopentanoate. L-Leucine + 2-Oxoglutarate <=> 4-Methyl-2-oxopentanoate + L-Glutamate (R01090, EC 2.6.1.42). Catalysed by branched-chain amino acid aminotransferase: ilvE.

Modules complete in this genome:
- Valine/isoleucine biosynthesis, pyruvate => valine / 2-oxobutanoate => isoleucine (M00019)
- Serine biosynthesis, glycerate-3P => serine (M00020)
- Cysteine biosynthesis, serine => cysteine (M00021)
- Shikimate pathway, phosphoenolpyruvate + erythrose-4P => chorismate (M00022)
- Tryptophan biosynthesis, chorismate => tryptophan (M00023)
- Histidine biosynthesis, PRPP => histidine (M00026)
- Ornithine biosynthesis, glutamate => ornithine (M00028)
- Formaldehyde assimilation, ribulose monophosphate pathway (M00345)
- Citrate cycle, first carbon oxidation, oxaloacetate => 2-oxoglutarate (M00010)
- Glycolysis, core module involving three-carbon compounds (M00002)
- PRPP biosynthesis, ribose-5P => PRPP (M00005)
- Lysine biosynthesis, acetyl-DAP pathway, aspartate => lysine (M00525)
- Pentose phosphate pathway, non-oxidative phase, fructose-6P => ribose-5P (M00007)
- Proline biosynthesis, glutamate => proline (M00015)
- Methionine biosynthesis, aspartate => homoserine => methionine (M00017)
- Threonine biosynthesis, aspartate => homoserine => threonine (M00018)
- Isoleucine biosynthesis, threonine => 2-oxobutanoate => isoleucine (M00570)
- Leucine biosynthesis, 2-oxoisovalerate => 2-oxoisocaproate (M00432)
- Cysteine biosynthesis, methionine => cysteine (M00609)
- Arginine biosynthesis, ornithine => arginine (M00844)
